Model Exported from COBRA Toolbox (emilpaulitz/PCM): MetaCyc:trans-zeatin biosynthesis
Organism: an organism or community that the file does not name
3 reactions and 1 gene.

1. 2-isopentenyl-diphosphate:AMP delta2-isopentenyltransferase, EC 2.5.1.27
   Adenosine 5-monophosphate + 2 H+, proton + Dimethylallyl_diphosphate + 0.44804 prot_standard -> Diphosphate, Pyrophosphate + N6-Prenyladenosine 5'-phosphate  (chloroplast)

2. dimethylallyl-diphosphate:ATP dimethylallyltransferase, EC 2.5.1.112
   Adenosine 5-triphosphate + 4 H+, proton + Dimethylallyl_diphosphate + 2.48514 prot_G00361 -> Diphosphate, Pyrophosphate + N6-Prenyladenosine 5'-triphosphate  (chloroplast)
   Genes: ATBla_1_1G33100

3. dimethylallyl-diphosphate:ADP dimethylallyltransferase, EC 2.5.1.112
   Adenosine 5-diphosphate + 3 H+, proton + Dimethylallyl_diphosphate + 2.25511 prot_G00361 -> Diphosphate, Pyrophosphate + N6-Prenyladenosine 5'-diphosphate  (chloroplast)
   Genes: ATBla_1_1G33100